Miscellaneous in Homo sapiens
Subsystem of reconA (resendislab/Modeling_Heterogeneity_Cancer_Metabolism_MICOM), a genome-scale metabolic model of Homo sapiens. It holds 4 reactions and 22 genes.

1. alcohol dehydrogenase (methanol), EC 1.1.1.1
   NAD(1-) + methanol ⇌ proton + NADH(2-) + formaldehyde  (cytoplasm)
   Genes: ADHFE1 or (ADH1A and ADH1B) or (ADH1A and ADH1C) or ADH1A or (ADH1B and ADH1C) or ADH1B or ADH1C or ADH4 or ADH5 or ADH6 or ADH7 or PTGR3
   Evidence: PMID 11128434, 11762128, 12592711, 9806434

2. carboxylic acid dissociation, EC 4.2.1.1
   water + carbon dioxide ⇌ proton + hydrogencarbonate  (cytoplasm)
   Genes: CA1 or CA12 or CA14 or CA2 or CA3 or CA4 or CA6 or CA7 or CA9 or CA13
   Evidence: PMID 11101628, 11172051, 11676494, 14600151, 7574487

3. carboxylic acid dissociation, EC 4.2.1.1
   water + carbon dioxide ⇌ proton + hydrogencarbonate  (mitochondrion)
   Genes: CA5A or CA5B
   Evidence: PMID 10677517

4. Peroxidase (multiple substrates), EC 1.11.1.7
   hydrogen peroxide + methanol → 2 water + formaldehyde  (lysosome)
   Genes: MPO
   Evidence: PMID 10777476, 14972011
   Note: RS/TV (6/3/05) Peroxidases can act on a variety of substrates which are oxidized, not just methanol.